Alternate Carbon Metabolism in an organism or community that the file does not name
Subsystem of GCF_964249565.1 (pascalaldo/bigg_models_data), a genome-scale metabolic model of an organism or community that the file does not name. It holds 102 reactions and 125 genes.
The model file names no subsystems; reactions are grouped by the subsystem or pathway that their identifiers have in BiGG, VMH, KEGG or MetaCyc, so a group may be only a fragment of its pathway.

1. 1,3-propanediol dehydrogenase (13PPDH2)
   3-Hydroxypropanal + H+ + NADPH <=> 1,3-Propanediol + NADP+  (cytosol)
   Genes: CLOINNGCF_964249565_01445

2. 2hh24dd hydratase (2HH24DDH1)
   2-Hydroxyhepta-2-4-dienedioate + H2O => 2,4-Dihydroxyhept-2-enedioate  (cytosol)

3. 2,4-dihydroxyhept-2-ene-1,7-dioic acid aldolase (DHEDAA), EC 4.1.2.52
   2,4-Dihydroxyhept-2-enedioate => Pyruvate + Succinic semialdehyde  (cytosol)
   Genes: CLOINNGCF_964249565_03050 or CLOINNGCF_964249565_03390

4. Arbutin 6-phosphate glucohydrolase (AB6PGH), EC 3.2.1.86
   Arbutin 6-phosphate + H2O => D-Glucose 6-phosphate + Hydroquinone  (cytosol)
   Genes: CLOINNGCF_964249565_01470 or CLOINNGCF_964249565_09630 or CLOINNGCF_964249565_09800 or CLOINNGCF_964249565_10585 or CLOINNGCF_964249565_14005 or CLOINNGCF_964249565_14385 or (CLOINNGCF_964249565_02735 and CLOINNGCF_964249565_09630)

5. Phosphoglucomutase (PGMT), EC 5.4.2.2, 5.4.2.5, 5.4.2.8
   D-Glucose 1-phosphate <=> D-Glucose 6-phosphate  (cytosol)
   Genes: CLOINNGCF_964249565_00070 or CLOINNGCF_964249565_02700 or CLOINNGCF_964249565_11685 or CLOINNGCF_964249565_13195

6. Acetyl-CoA:acetoacetyl-CoA transferase (ACACCT), EC 2.8.3.8, 2.8.3.9
   Acetoacetate + Acetyl-CoA => Acetoacetyl-CoA + Acetate  (cytosol)
   Genes: CLOINNGCF_964249565_03860

7. N-acetylmuramate 6-phosphate hydrolase (ACM6PH), EC 4.2.1.126
   N-acetylmuramate 6-phosphate + H2O => N-Acetyl-D-glucosamine 6-phosphate + D-Lactate  (cytosol)

8. N-acetylglucosamine-6-phosphate deacetylase (AGDC), EC 3.5.1.25
   N-Acetyl-D-glucosamine 6-phosphate + H2O => Acetate + D-Glucosamine 6-phosphate  (cytosol)
   Genes: CLOINNGCF_964249565_00365 or CLOINNGCF_964249565_17190 or CLOINNGCF_964249565_18050

9. Glucosamine-6-phosphate deaminase (G6PDA), EC 3.5.99.6
   D-Glucosamine 6-phosphate + H2O => D-Fructose 6-phosphate + Ammonium  (cytosol)
   Genes: CLOINNGCF_964249565_12840 or CLOINNGCF_964249565_16770 or CLOINNGCF_964249565_18030

10. Allulose 6-phosphate epimerase (ALLULPE), EC 5.1.3.-
   Allulose 6-phosphate <=> D-Fructose 6-phosphate  (cytosol)
   Genes: CLOINNGCF_964249565_18490

11. D-fructose 6-phosphate phosphatase (F6PP)
   D-Fructose 6-phosphate + H2O => D-Fructose + Phosphate  (cytosol)
   Genes: CLOINNGCF_964249565_05360 or CLOINNGCF_964249565_05890 or CLOINNGCF_964249565_11685 or CLOINNGCF_964249565_11795 or CLOINNGCF_964249565_14470 or CLOINNGCF_964249565_18015

12. Hexokinase (D-fructose:ATP) (HEX7), EC 2.7.1.1, 2.7.1.4
   ATP + D-Fructose => ADP + D-Fructose 6-phosphate + H+  (cytosol)
   Genes: CLOINNGCF_964249565_14840

13. Mannitol-1-phosphate 5-dehydrogenase (M1PD), EC 1.1.1.17
   D-Mannitol 1-phosphate + NAD+ <=> D-Fructose 6-phosphate + H+ + NADH  (cytosol)
   Genes: CLOINNGCF_964249565_03250 or CLOINNGCF_964249565_15655 or CLOINNGCF_964249565_15785 or CLOINNGCF_964249565_15790

14. Mannose-6-phosphate isomerase (MAN6PI), EC 5.3.1.8
   D-Mannose 6-phosphate <=> D-Fructose 6-phosphate  (cytosol)
   Genes: CLOINNGCF_964249565_03090 or CLOINNGCF_964249565_03270 or CLOINNGCF_964249565_08605 or CLOINNGCF_964249565_08750

15. Sorbitol-6-phosphate dehydrogenase (SBTPD), EC 1.1.1.140
   NAD+ + D-Sorbitol 6-phosphate <=> D-Fructose 6-phosphate + H+ + NADH  (cytosol)
   Genes: CLOINNGCF_964249565_02895

16. N-acetylmannosamine 6-phosphate epimerase (AMANAPEr), EC 5.1.3.9
   N-Acetyl-D-mannosamine 6-phosphate <=> N-Acetyl-D-glucosamine 6-phosphate  (cytosol)
   Genes: CLOINNGCF_964249565_05460 or CLOINNGCF_964249565_06170

17. Adenosine hydrolase (ADNUC), EC 3.2.2.1, 3.2.2.7, 3.2.2.8
   Adenosine + H2O => Adenine + D-Ribose  (cytosol)
   Genes: CLOINNGCF_964249565_12790

18. Ribokinase (RBK), EC 2.7.1.15
   ATP + D-Ribose => ADP + H+ + Alpha-D-Ribose 5-phosphate  (cytosol)
   Genes: CLOINNGCF_964249565_11490 or CLOINNGCF_964249565_12795 or CLOINNGCF_964249565_13575

19. Phosphopentomutase (PPM), EC 5.4.2.2, 5.4.2.7
   Alpha-D-Ribose 1-phosphate <=> Alpha-D-Ribose 5-phosphate  (cytosol)
   Genes: CLOINNGCF_964249565_20205

20. Ribose 5-phosphate phosphatase (R5PP)
   H2O + Alpha-D-Ribose 5-phosphate => Phosphate + D-Ribose  (cytosol)
   Genes: CLOINNGCF_964249565_05360 or CLOINNGCF_964249565_11685 or CLOINNGCF_964249565_11795 or CLOINNGCF_964249565_14470 or CLOINNGCF_964249565_18015

21. Alcohol dehydrogenase (butanol) (ALCD4), EC 1.1.1.-
   Butanol + NAD+ <=> Butanal + H+ + NADH  (cytosol)

22. Aldehyde dehydrogenase (propanal, NADP) (ALDD3y)
   H2O + NADP+ + Propanal => 2 H+ + NADPH + Propionate (n-C3:0)  (cytosol)
   Genes: CLOINNGCF_964249565_01445

23. Acetate-CoA ligase (ADP-forming) (ACCOAL), EC 6.2.1.13
   ATP + CoA + Propionate (n-C3:0) => ADP + Phosphate + Propanoyl-CoA  (cytosol)

24. Phosphate acetyltransferase (PTA2), EC 2.3.1.222, 2.3.1.8
   Phosphate + Propanoyl-CoA => CoA + Propanoyl phosphate  (cytosol)
   Genes: CLOINNGCF_964249565_11475

25. Propionate kinase (PPAKr), EC 2.7.2.15
   ADP + Propanoyl phosphate <=> ATP + Propionate (n-C3:0)  (cytosol)
   Genes: CLOINNGCF_964249565_20665

26. Allose kinase (ALLK), EC 2.7.1.55
   D-Allose + ATP => ADP + D-Allose 6-phosphate + H+  (cytosol)

27. Allose 6-phosphate isomerase (ALLPI), EC 5.3.1.6
   D-Allose 6-phosphate <=> Allulose 6-phosphate  (cytosol)
   Genes: CLOINNGCF_964249565_15275

28. Allantoate amidohydrolase (ALLTAMH), EC 3.5.3.9
   Allantoate + 2 H2O + 2 H+ => CO2 + 2 Ammonium + (-)-Ureidoglycolate  (cytosol)
   Genes: CLOINNGCF_964249565_20955

29. Ureidoglycolate dehydrogenase (URDGLYCD), EC 1.1.1.154, 1.1.1.350
   NAD+ + (-)-Ureidoglycolate => H+ + NADH + Oxalureate  (cytosol)

30. Altronate hydrolase (ALTRH), EC 4.2.1.7
   D-Altronate => 2-Dehydro-3-deoxy-D-gluconate + H2O  (cytosol)
   Genes: CLOINNGCF_964249565_15805 or CLOINNGCF_964249565_15810

31. 2-dehydro-3-deoxygluconokinase (DDGLK), EC 2.7.1.178, 2.7.1.45
   2-Dehydro-3-deoxy-D-gluconate + ATP => 2-Dehydro-3-deoxy-D-gluconate 6-phosphate + ADP + H+  (cytosol)

32. L-ascorbate 6-phosphate lactonase (ASCBPL), EC 3.1.1.-
   L-ascorbate-6-phosphate + H2O => 3-keto-L-gulonate-6-phosphate + H+  (cytosol)
   Genes: CLOINNGCF_964249565_19920

33. 3-keto-L-gulonate 6-phosphate decarboxylase (KG6PDC), EC 4.1.1.85
   3-keto-L-gulonate-6-phosphate + H+ => CO2 + L-Xylulose 5-phosphate  (cytosol)

34. L-xylulose 5-phosphate 3-epimerase (X5PL3E), EC 5.-.-.-, 5.1.3.22
   L-Xylulose 5-phosphate => L-Ribulose 5-phosphate  (cytosol)
   Genes: CLOINNGCF_964249565_19890

35. L-ribulose-phosphate 4-epimerase (RBP4E), EC 5.1.3.4
   L-Ribulose 5-phosphate <=> D-Xylulose 5-phosphate  (cytosol)
   Genes: CLOINNGCF_964249565_02815 or CLOINNGCF_964249565_05735 or CLOINNGCF_964249565_19895

36. 6-phospho-beta-glucosidase (BGLA1)
   6-Phospho-beta-D-glucosyl-(1,4)-D-glucose + H2O => D-Glucose 6-phosphate + D-Glucose  (cytosol)
   Genes: CLOINNGCF_964249565_01470 or CLOINNGCF_964249565_02735 or CLOINNGCF_964249565_09630 or CLOINNGCF_964249565_10585 or CLOINNGCF_964249565_14005 or CLOINNGCF_964249565_14385

37. Acetyl-CoA:butyrate-CoA transferase (BUTCT), EC 2.8.3.8
   Acetyl-CoA + Butyrate (n-C4:0) => Acetate + Butanoyl-CoA  (cytosol)

38. 3,5-cyclic-nucleotide phosphodiesterase (CDGUNPD)
   Cyclic diguanosine monophosphate + H2O => 5-Phosphoguanylyl(3->5)guanosine + H+  (cytosol)
   Genes: CLOINNGCF_964249565_00970 or CLOINNGCF_964249565_05090 or CLOINNGCF_964249565_05370 or CLOINNGCF_964249565_05780 or CLOINNGCF_964249565_06540 or CLOINNGCF_964249565_08160 or CLOINNGCF_964249565_09360 or CLOINNGCF_964249565_10010 or CLOINNGCF_964249565_11285

39. Cytidine hydrolase (CYTDH), EC 3.2.2.3, 3.2.2.8
   Cytidine + H2O => Cytosine + D-Ribose  (cytosol)
   Genes: CLOINNGCF_964249565_12790

40. Diacetylchitobiose-6-phosphate hydrolase (DC6PH)
   Diacetylchitobiose-6-phosphate + H2O => N-Acetyl-D-glucosamine 6-phosphate + N-Acetyl-D-glucosamine  (cytosol)
   Genes: CLOINNGCF_964249565_14595

41. 2,5-diketo-D-gluconate reductase (DKGLCNR1)
   2,5-diketo-D-gluconate + H+ + NADPH => 2-Dehydro-L-gulonate + NADP+  (cytosol)
   Genes: CLOINNGCF_964249565_01570

42. 2-Dehydro-L-gulonate reductase to gluconate (NADPH) (2DGULRGy)
   2-Dehydro-L-gulonate + H+ + NADPH => D-Gluconate + NADP+  (cytosol)

43. 5-keto-D-gluconate 5-reductase (5DKGR)
   D-Gluconate + NAD+ <=> 5-Dehydro-D-gluconate + H+ + NADH  (cytosol)
   Genes: CLOINNGCF_964249565_05915

44. Deoxyribokinase (DRBK), EC 2.7.1.15
   ATP + Deoxyribose => 2-Deoxy-D-ribose 5-phosphate + ADP + H+  (cytosol)
   Genes: CLOINNGCF_964249565_12795

45. Deoxyribose-phosphate aldolase (DRPA), EC 4.1.2.4
   2-Deoxy-D-ribose 5-phosphate => Acetaldehyde + Glyceraldehyde 3-phosphate  (cytosol)
   Genes: CLOINNGCF_964249565_08515 or CLOINNGCF_964249565_08645

46. Aldehyde dehydrogenase (acetaldehyde, NAD) (ALDD2x), EC 1.2.1.3, 1.2.1.5
   Acetaldehyde + H2O + NAD+ => Acetate + 2 H+ + NADH  (cytosol)
   Genes: CLOINNGCF_964249565_09230

47. Aldehyde dehydrogenase (acetaldehyde, NADP) (ALDD2y), EC 1.2.1.-, 1.2.1.4, 1.2.1.5
   Acetaldehyde + H2O + NADP+ => Acetate + 2 H+ + NADPH  (cytosol)
   Genes: CLOINNGCF_964249565_01445 or CLOINNGCF_964249565_16075

48. Glyceraldehyde-3-phosphate phosphatase (GAPP)
   Glyceraldehyde 3-phosphate + H2O => D-Glyceraldehyde + Phosphate  (cytosol)
   Genes: CLOINNGCF_964249565_11685

49. Alcohol dehydrogenase (glycerol) (ALCD19), EC 1.1.1.21, 1.1.1.72
   D-Glyceraldehyde + H+ + NADH <=> Glycerol + NAD+  (cytosol)
   Genes: CLOINNGCF_964249565_12015

50. Glycerol dehydrogenase (GLYCDx), EC 1.1.1.6
   Glycerol + NAD+ => Dihydroxyacetone + H+ + NADH  (cytosol)
   Genes: CLOINNGCF_964249565_08325

51. Dihydroxyacetone phosphotransferase (DHAPT), EC 2.7.1.121
   Dihydroxyacetone + Phosphoenolpyruvate => Dihydroxyacetone phosphate + Pyruvate  (cytosol)
   Genes: CLOINNGCF_964249565_17095 or (CLOINNGCF_964249565_12030 and CLOINNGCF_964249565_17100) or (CLOINNGCF_964249565_12025 and CLOINNGCF_964249565_12585 and CLOINNGCF_964249565_16200)

52. Alkaline phosphatase (ALKP), EC 3.1.3.1, 3.1.3.2
   Dihydroxyacetone phosphate + H2O => Dihydroxyacetone + Phosphate  (cytosol)
   Genes: CLOINNGCF_964249565_11685

53. L-fuculose 1-phosphate aldolase (FCLPA), EC 4.1.2.17
   L-Fuculose 1-phosphate <=> Dihydroxyacetone phosphate + L-Lactaldehyde  (cytosol)
   Genes: CLOINNGCF_964249565_00205 or CLOINNGCF_964249565_12040 or CLOINNGCF_964249565_12505

54. Glycerol-3-phosphate dehydrogenase (NADP) (G3PD2), EC 1.1.1.94
   Glycerol 3-phosphate + NADP+ <=> Dihydroxyacetone phosphate + H+ + NADPH  (cytosol)
   Genes: CLOINNGCF_964249565_01800 or CLOINNGCF_964249565_12600

55. Tagatose-bisphosphate aldolase (TGBPA), EC 4.1.2.40
   D-Tagatose 1,6-biphosphate <=> Dihydroxyacetone phosphate + Glyceraldehyde 3-phosphate  (cytosol)
   Genes: CLOINNGCF_964249565_00195 or CLOINNGCF_964249565_02870 or (CLOINNGCF_964249565_02870 and CLOINNGCF_964249565_19145)

56. Lactaldehyde dehydrogenase (LCADi), EC 1.2.1.22
   H2O + L-Lactaldehyde + NAD+ => 2 H+ + L-Lactate + NADH  (cytosol)
   Genes: CLOINNGCF_964249565_09230

57. Glycerol kinase (GLYK), EC 2.7.1.30
   ATP + Glycerol => ADP + Glycerol 3-phosphate + H+  (cytosol)
   Genes: CLOINNGCF_964249565_06305

58. Glycerol-3-phosphatase (G3PT), EC 3.1.3.2, 3.1.3.21
   Glycerol 3-phosphate + H2O => Glycerol + Phosphate  (cytosol)
   Genes: CLOINNGCF_964249565_11795 or CLOINNGCF_964249565_14470

59. Phosphopentomutase 2 (deoxyribose) (PPM2), EC 5.4.2.7
   2-Deoxy-D-ribose 1-phosphate <=> 2-Deoxy-D-ribose 5-phosphate  (cytosol)
   Genes: CLOINNGCF_964249565_20205

60. D-fructose 1-phosphate phosphatase (F1PP)
   D-Fructose 1-phosphate + H2O => D-Fructose + Phosphate  (cytosol)
   Genes: CLOINNGCF_964249565_05360 or CLOINNGCF_964249565_11685 or CLOINNGCF_964249565_14470 or CLOINNGCF_964249565_18015

61. Beta-fructofuranosidase (FFSD), EC 3.2.1.26
   H2O + Sucrose 6-phosphate => D-Fructose + D-Glucose 6-phosphate  (cytosol)
   Genes: CLOINNGCF_964249565_14835

62. Fructose-1-phosphate kinase (FRUK), EC 2.7.1.56
   ATP + D-Fructose 1-phosphate => ADP + D-Fructose 1,6-bisphosphate + H+  (cytosol)
   Genes: CLOINNGCF_964249565_08790 or CLOINNGCF_964249565_14890

63. L-galactonate oxidoreductase (GALCTLO), EC 1.1.1.
   L-Galactonate + NAD+ => H+ + NADH + D-Tagaturonate  (cytosol)

64. Tagaturonate reductase (TAGURr), EC 1.1.1.58
   D-Altronate + NAD+ <=> H+ + NADH + D-Tagaturonate  (cytosol)

65. A-galactosidase (melibiose) (GALS3), EC 3.2.1.22
   H2O + Melibiose => D-Galactose + D-Glucose  (cytosol)
   Genes: CLOINNGCF_964249565_00380

66. Galactokinase (GALKr), EC 2.7.1.6
   ATP + D-Galactose <=> ADP + Alpha-D-Galactose 1-phosphate + H+  (cytosol)
   Genes: CLOINNGCF_964249565_08865

67. Galactitol-1-phosphate dehydrogenase (GLTPD), EC 1.1.1.251
   Galactitol 1-phosphate + NAD+ <=> H+ + NADH + D-Tagatose 6-phosphate  (cytosol)
   Genes: CLOINNGCF_964249565_02555 or CLOINNGCF_964249565_02590 or CLOINNGCF_964249565_02845

68. Phosphofructokinase (PFK_2), EC 2.7.1.11, 2.7.1.144, 2.7.1.56
   ATP + D-Tagatose 6-phosphate => ADP + H+ + D-Tagatose 1,6-biphosphate  (cytosol)
   Genes: CLOINNGCF_964249565_10905 or CLOINNGCF_964249565_14890

69. Phosphogluconate phosphatase (GNP)
   6-Phospho-D-gluconate + H2O => D-Gluconate + Phosphate  (cytosol)
   Genes: CLOINNGCF_964249565_11685

70. Hydroxypyruvate reductase (NADH) (HPYRRx), EC 1.1.1.26, 1.1.1.29, 1.1.1.81
   H+ + Hydroxypyruvate + NADH => (R)-Glycerate + NAD+  (cytosol)
   Genes: CLOINNGCF_964249565_15730 or CLOINNGCF_964249565_15740

71. Hydroxypyruvate reductase (NADPH) (HPYRRy), EC 1.1.1.79, 1.1.1.81
   H+ + Hydroxypyruvate + NADPH => (R)-Glycerate + NADP+  (cytosol)
   Genes: CLOINNGCF_964249565_15740

72. Ketoinositol reductase (INOSR)
   2-Inosose + H+ + NADPH => Myo-Inositol + NADP+  (cytosol)
   Genes: CLOINNGCF_964249565_05960 or CLOINNGCF_964249565_18645

73. B-galactosidase (LACZpp), EC 3.2.1.108, 3.2.1.23
   H2O + Lactose => D-Galactose + D-Glucose  (periplasm)

74. 2-O-alpha-mannosyl-6-phosphate-D-glycerate hydrolase (MANPGH), EC 3.2.1.170
   H2O + 2(alpha-D-Mannosyl-6-phosphate)-D-glycerate => (R)-Glycerate + D-Mannose 6-phosphate  (cytosol)
   Genes: CLOINNGCF_964249565_04290

75. Mannose 6-phosphate phosphatase (MN6PP)
   H2O + D-Mannose 6-phosphate => D-Mannose + Phosphate  (cytosol)
   Genes: CLOINNGCF_964249565_05890 or CLOINNGCF_964249565_11685 or CLOINNGCF_964249565_11795 or CLOINNGCF_964249565_14470 or CLOINNGCF_964249565_18015

76. Hexokinase (D-mannose:ATP) (HEX4), EC 2.7.1.1, 2.7.1.7
   ATP + D-Mannose => ADP + H+ + D-Mannose 6-phosphate  (cytosol)
   Genes: CLOINNGCF_964249565_05980

77. Phosphomannomutase (PMANM), EC 5.4.2.8
   D-Mannose 1-phosphate <=> D-Mannose 6-phosphate  (cytosol)
   Genes: CLOINNGCF_964249565_12590

78. 2-Oxobutanoate formate lyase (OBTFL), EC 2.3.1.54
   2-Oxobutanoate + CoA => Formate + Propanoyl-CoA  (cytosol)
   Genes: CLOINNGCF_964249565_01090 or CLOINNGCF_964249565_13725 or (CLOINNGCF_964249565_01085 and CLOINNGCF_964249565_05465) or (CLOINNGCF_964249565_01085 and CLOINNGCF_964249565_05585) or (CLOINNGCF_964249565_19170 and CLOINNGCF_964249565_19175)

79. Phosphoglycolate phosphatase (PGLYCP), EC 3.1.3.18
   2-Phosphoglycolate + H2O => Glycolate + Phosphate  (cytosol)
   Genes: CLOINNGCF_964249565_05970 or CLOINNGCF_964249565_12760 or CLOINNGCF_964249565_15330 or CLOINNGCF_964249565_16325

80. Ribulose-5-Phosphate Phosphatase (RU5PP)
   H2O + D-Ribulose 5-phosphate => Phosphate + D-Ribulose  (cytosol)
   Genes: CLOINNGCF_964249565_05360

81. Sucrose hydrolyzing enzyme (SUCR), EC 2.4.1.10, 2.4.1.4, 2.4.1.9, 3.2.1.10, 3.2.1.20, 3.2.1.26, 3.2.1.48
   H2O + Sucrose => D-Fructose + D-Glucose  (cytosol)
   Genes: CLOINNGCF_964249565_14835

82. Trehalose-6-phosphate hydrolase (TRE6PH), EC 3.2.1.122, 3.2.1.93
   H2O + Alpha,alpha'-Trehalose 6-phosphate => D-Glucose 6-phosphate + D-Glucose  (cytosol)
   Genes: CLOINNGCF_964249565_14505

83. TREP
   Phosphate + Trehalose => D-Glucose 1-phosphate + D-Glucose  (cytosol)

84. Maltodextrin phosphorylase (maltopentaose) (MLTP1), EC 2.4.1.1
   Maltopentaose + Phosphate <=> D-Glucose 1-phosphate + Maltotetraose  (cytosol)
   Genes: CLOINNGCF_964249565_19310

85. Maltodextrin phosphorylase (maltohexaose) (MLTP2), EC 2.4.1.1
   Maltohexaose + Phosphate <=> D-Glucose 1-phosphate + Maltopentaose  (cytosol)
   Genes: CLOINNGCF_964249565_19310

86. Maltodextrin phosphorylase (maltoheptaose) (MLTP3), EC 2.4.1.1
   Maltoheptaose + Phosphate <=> D-Glucose 1-phosphate + Maltohexaose  (cytosol)
   Genes: CLOINNGCF_964249565_19310

87. Amylomaltase (maltohexaose) (AMALT4), EC 2.4.1.25
   Maltose + Maltohexaose => D-Glucose + Maltoheptaose  (cytosol)
   Genes: CLOINNGCF_964249565_19305

88. Amylomaltase (maltopentaose) (AMALT3), EC 2.4.1.25
   Maltose + Maltopentaose => D-Glucose + Maltohexaose  (cytosol)
   Genes: CLOINNGCF_964249565_19305

89. Amylomaltase (maltotetraose) (AMALT2), EC 2.4.1.25
   Maltose + Maltotetraose => D-Glucose + Maltopentaose  (cytosol)
   Genes: CLOINNGCF_964249565_19305

90. Maltodextrin glucosidase (maltotetraose) (MLTG2)
   H2O + Maltotetraose => D-Glucose + Maltotriose  (cytosol)

91. Amylomaltase (maltotriose) (AMALT1), EC 2.4.1.25
   Maltose + Maltotriose => D-Glucose + Maltotetraose  (cytosol)
   Genes: CLOINNGCF_964249565_19305

92. Maltodextrin glucosidase (maltotriose) (MLTG1), EC 3.2.1.20
   H2O + Maltotriose => D-Glucose + Maltose  (cytosol)

93. UDPglucose 4-epimerase (UDPG4E), EC 5.1.3.2
   UDPglucose <=> UDPgalactose  (cytosol)
   Genes: CLOINNGCF_964249565_12425 or CLOINNGCF_964249565_22130 or CLOINNGCF_964249565_22335

94. Uridine hydrolase (URIH), EC 3.2.2.3
   H2O + Uridine => D-Ribose + Uracil  (cytosol)
   Genes: CLOINNGCF_964249565_12790

95. Xylose isomerase (XYLI1), EC 5.3.1.5
   D-Xylose <=> D-Xylulose  (cytosol)

96. Xylulokinase (XYLK), EC 2.7.1.17
   ATP + D-Xylulose => ADP + H+ + D-Xylulose 5-phosphate  (cytosol)
   Genes: CLOINNGCF_964249565_02565

97. Gamma-glutamyl-gamma aminobutyric acid dehydrogenase (GGGABADr), EC 1.2.1.-
   Gamma-glutamyl-gamma-butyraldehyde + H2O + NADP+ <=> Gamma-glutamyl-gamma aminobutyric acid + 2 H+ + NADPH  (cytosol)

98. Gamma-glutamyl-gamma-aminobutyric acid hydrolase (GGGABAH), EC 3.5.1.94
   Gamma-glutamyl-gamma aminobutyric acid + H2O => 4-Aminobutanoate + L-Glutamate  (cytosol)
   Genes: CLOINNGCF_964249565_07465

99. Gamma glutamyl putrescine synthase (GGPTRCS), EC 6.3.1.11
   ATP + L-Glutamate + Putrescine => ADP + Gamma-glutamyl-putrescine + H+ + Phosphate  (cytosol)

100. Gamma glutamyl putrescine oxidase (GGPTRCO)
   Gamma-glutamyl-putrescine + H2O + O2 => Gamma-glutamyl-gamma-butyraldehyde + Hydrogen peroxide + Ammonium  (cytosol)
   Genes: CLOINNGCF_964249565_16430

101. Phenylacetate-CoA ligase (PACCOAL), EC 6.2.1.30
   ATP + CoA + Phenylacetic acid => AMP + Phenylacetyl-CoA + Diphosphate  (cytosol)

102. Phenylacetyl-CoA thioesterase (PACOAT)
   H2O + Phenylacetyl-CoA => CoA + H+ + Phenylacetic acid  (cytosol)
   Genes: CLOINNGCF_964249565_08825